2702.327 (emmamglass/Gardnerella_Pangenome): Porphyrin and chlorophyll metabolism
Organism: Gardnerella vaginalis
13 reactions and 13 genes.
The model file names no subsystems; reactions are grouped by the subsystem or pathway that their identifiers have in BiGG, VMH, KEGG or MetaCyc, so a group may be only a fragment of its pathway.
Identifiers like ssan:NX02_18490 are KEGG genes, often of other species, which seem to stand in for this genome's matching genes.

1. Magnesium-protoporphyrin IX chelatase (rxn38539_c), EC 6.6.1.1
   Mg + Protoporphyrin + H2O + ATP <=> Mg-protoporphyrin IX + ADP + Phosphate + 3 H+  (cytosol)
   Genes: ssan:NX02_18490 or mka:MK0192

2. rxn11665 (rxn11665_c)
   Mg-Protoporphyrin IX 13-monomethyl ester + H2O + A <=> 13(1)-Hydroxy-Mg-protoporphyrin IX 13-monomethyl ester + AH2  (cytosol)
   Genes: cyj:Cyan7822_3999

3. rxn11666 (rxn11666_c)
   13(1)-Hydroxy-Mg-protoporphyrin IX 13-monomethyl ester + A <=> 13(1)-Oxo-Mg-protoporphyrin IX 13-monomethyl ester + AH2  (cytosol)
   Genes: cyj:Cyan7822_3999

4. rxn11667 (rxn11667_c)
   13(1)-Oxo-Mg-protoporphyrin IX 13-monomethyl ester + A <=> Divinylprotochlorophyllide + AH2  (cytosol)
   Genes: cyj:Cyan7822_3999

5. (S)-4-Amino-5-oxopentanoate 4,5-aminomutase (rxn38136_c), EC 5.4.3.8
   L-Glutamate1-semialdehyde <=> 5-Aminolevulinate  (cytosol)
   Genes: ckp:ckrop_1905

6. Coproporphyrinogen-Iii:S-Adenosyl-L-Methionine Oxidoreductase(Decarboxylating) (rxn32318_c), EC 1.3.98.3, 1.3.99.22
   CoproporphyrinogenIII + 2 S-Adenosyl-L-methionine <=> 2 L-Methionine + ProtoporphyrinogenIX + 2 5'-Deoxyadenosine + 2 CO2  (cytosol)
   Genes: dfo:Dform_00671

7. S-Adenosyl-L-Methionine:Cobalt-Precorrin-5B (C1)-Methyltransferase (rxn07587_c), EC 2.1.1.195
   Cobalt-precorrin 5B + S-Adenosyl-L-methionine <=> Cobalt-precorrin 6 + S-Adenosyl-homocysteine + H+  (cytosol)
   Genes: pth:PTH_0951 or fpra:CG447_11805

8. Anaerobic Cobalt Chelatase (rxn37661_c), EC 4.99.1.3
   Co2+ + Sirohydrochlorin <=> Cobalt-precorrin 2 + 2 H+  (cytosol)
   Genes: kal:KALB_1452

9. 3-vinylbacteriochlorophyllide-a:ferredoxin oxidoreductase (rxn15923_c)
   Chlorophyllide + 2 H+ + Reducedferredoxin <=> 2-deacetyl-2-vinyl bacteriochlorophyllide a + Oxidizedferredoxin  (cytosol)
   Genes: paa:Paes_1535

10. 3-hydroxyethylbacteriochlorophyllide-a:ferredoxin oxidoreductase (rxn15930_c)
   2-devinyl-2-hydroxyethylchlorophyllide a + 2 H+ + Reducedferredoxin <=> 3-Hydroxyethylbacteriochlorophyllide a + Oxidizedferredoxin  (cytosol)
   Genes: paa:Paes_1535

11. adenosylcobyric acid synthase (glutamine-hydrolysing) (rxn03540_c), EC 6.3.5.10
   Adenosyl cobyrinate diamide + 4 H2O + 4 ATP + 4 L-Glutamine <=> Adenosylcobyric acid + 4 ADP + 4 Phosphate + 4 L-Glutamate + 4 H+  (cytosol)
   Genes: fpra:CG447_11875

12. Glutamate--Trna Ligase (rxn32256_c), EC 6.1.1.17, 6.1.1.24
   L-Glutamate + tRNA-Glu + ATP <=> PPi + AMP + L-Glutamyl-tRNA-Glu + H+  (cytosol)
   Genes: gvh:HMPREF9231_0209 or bast:BAST_1520

13. CobT (rxn38087_c), EC 2.4.2.21
   Dimethylbenzimidazole + Nicotinate ribonucleotide <=> alpha-Ribazole 5'-phosphate + H+ + Niacin  (cytosol)
   Genes: bpsa:BBU_1201